One subsystem of Lactobacillus iners LEAF 2052A-d (Tjmoutinho/Lactobacillus), a genome-scale metabolic model of Lactobacillus iners: 3 reactions and 3 genes.
The model file names no subsystems; reactions are grouped by the subsystem or pathway that their identifiers have in BiGG, VMH, KEGG or MetaCyc, so a group may be only a fragment of its pathway.

1. L-cysteinylglycine dipeptidase, EC 3.4.11.1, 3.4.11.2, 3.4.11.23
   H2O + Cys-Gly <-> Glycine + L-Cysteine  (cytosol)
   Genes: 879302_._3_._peg_._1043 or 879302_._3_._peg_._1178

2. glutathione gamma-glutamylaminopeptidase, EC 2.3.2.2, 3.4.19.13
   L-Glutamate + Cys-Gly -> H2O + GSH  (cytosol)

3. Thiosulfate:thiol sulfurtransferase, EC 2.8.1.3
   2 GSH + H2S2O3 <-> H+ + Sulfite + Oxidized glutathione + H2S  (cytosol)
   Genes: 879302_._3_._peg_._1193

Subsystem: Glutathione metabolism